A KEGG organism pathway
Organism: Akanthomyces muscarius (Eukaryotes > Fungi > Ascomycetes > Sordariomycetes) (part 5 of 9)
The steps and any description are KEGG's general ones. This genome's genes are matched to them by orthology.

Reaction sequence 79 (genes listed for only part of it)
7) 5-Methoxy-2-methyl-3-(all-trans-polyprenyl)benzene-1,4-diol => 2-Polyprenyl-3-methyl-6-methoxy-1,4-benzoquinone. Reaction R13456. No gene is listed for this step.
8) 2-Polyprenyl-3-methyl-6-methoxy-1,4-benzoquinone <=> 2-Polyprenyl-3-methyl-5-hydroxy-6-methoxy-1,4-benzoquinone. 2-Polyprenyl-3-methyl-6-methoxy-1,4-benzoquinone + NADH + Oxygen <=> 2-Polyprenyl-3-methyl-5-hydroxy-6-methoxy-1,4-benzoquinone + NAD+ + H2O (R13408, EC 1.14.13.253). Catalysed by 3-demethoxyubiquinone 3-hydroxylase (NADH): LMH87_000848.
9) 2-Polyprenyl-3-methyl-5-hydroxy-6-methoxy-1,4-benzoquinone <=> Ubiquinone. 2-Polyprenyl-3-methyl-5-hydroxy-6-methoxy-1,4-benzoquinone + S-Adenosyl-L-methionine <=> Ubiquinone + S-Adenosyl-L-homocysteine (R08781, EC 2.1.1.64). Catalysed by polyprenyldihydroxybenzoate methyltransferase / 3-demethylubiquinol 3-O-methyltransferase: LMH87_011360.

Reaction sequence 80 (genes listed for only part of it)
1) Xanthine <=> Urate. Reaction R02103 (LMH87_009435), as in step 7 of reaction sequence 73. Alternatively: Reaction R02107 (LMH87_009435), as in step 7 of reaction sequence 73.
2) Urate <=> 5-Hydroxyisourate. Urate + Oxygen + H2O <=> 5-Hydroxyisourate + Hydrogen peroxide (R02106, EC 1.7.3.3). Catalysed by urate oxidase: LMH87_010805.
3) 5-Hydroxyisourate <=> 5-Hydroxy-2-oxo-4-ureido-2,5-dihydro-1H-imidazole-5-carboxylate. 5-Hydroxyisourate + H2O <=> 5-Hydroxy-2-oxo-4-ureido-2,5-dihydro-1H-imidazole-5-carboxylate (R06601, EC 3.5.2.17). Catalysed by 5-hydroxyisourate hydrolase: LMH87_004040.
4) 5-Hydroxy-2-oxo-4-ureido-2,5-dihydro-1H-imidazole-5-carboxylate <=> (S)-Allantoin. Reaction R06604. No gene is listed for this step.
5) (S)-Allantoin <=> Allantoate. (S)-Allantoin + H2O <=> Allantoate (R02425, EC 3.5.2.5). Catalysed by allantoinase: LMH87_000770.
6) Allantoate <=> Urea. Allantoate + H2O <=> (S)-Ureidoglycolate + Urea (R02422, EC 3.5.3.4). Catalysed by allantoicase: LMH87_007883.

Reaction sequence 81
1) L-Valine <=> 3-Methyl-2-oxobutanoic acid. Reaction R01214 (LMH87_000043, LMH87_006722, LMH87_009196, LMH87_010289), as in step 5 of reaction sequence 7.
2) 3-Methyl-2-oxobutanoic acid <=> 2-Dehydropantoate. 5,10-Methylenetetrahydrofolate + 3-Methyl-2-oxobutanoic acid + H2O <=> Tetrahydrofolate + 2-Dehydropantoate (R01226, EC 2.1.2.11). Catalysed by 3-methyl-2-oxobutanoate hydroxymethyltransferase: LMH87_009201.
3) 2-Dehydropantoate <=> (R)-Pantoate. (R)-Pantoate + NADP+ <=> 2-Dehydropantoate + NADPH + H+ (R02472, EC 1.1.1.169). Catalysed by 2-dehydropantoate 2-reductase: LMH87_000654, LMH87_003485.
4) New starting compound: L-Aspartate <=> beta-Alanine. L-Aspartate <=> beta-Alanine + CO2 (R00489, EC 4.1.1.15). Catalysed by glutamate decarboxylase: LMH87_005235, LMH87_009462, LMH87_009950.
5) (R)-Pantoate + beta-Alanine <=> Pantothenate. ATP + (R)-Pantoate + beta-Alanine <=> AMP + Diphosphate + Pantothenate (R02473, EC 6.3.2.1). Catalysed by pantoate--beta-alanine ligase: LMH87_008033.

Reaction sequence 82
1) 3-Methyl-2-oxobutanoic acid <=> 2-Dehydropantoate. Reaction R01226 (LMH87_009201), as in step 2 of reaction sequence 81.
2) 2-Dehydropantoate <=> (R)-Pantoate. Reaction R02472 (LMH87_000654, LMH87_003485), as in step 3 of reaction sequence 81.
3) New starting compound: Spermine <=> 3-Aminopropanal. Spermine + Oxygen + H2O <=> Spermidine + 3-Aminopropanal + Hydrogen peroxide (R09076, EC 1.5.3.16). Catalysed by polyamine oxidase: LMH87_009271.
4) 3-Aminopropanal <=> beta-Alanine. 3-Aminopropanal + NAD+ + H2O <=> beta-Alanine + NADH + H+ (R00904, EC 1.2.1.3). Catalysed by aldehyde dehydrogenase (NAD+): LMH87_003076, LMH87_005898, LMH87_007207, LMH87_011087.
5) (R)-Pantoate + beta-Alanine <=> Pantothenate. Reaction R02473 (LMH87_008033), as in step 5 of reaction sequence 81.

Reaction sequence 83 (genes listed for only part of it)
1) D-Glucose 1-phosphate <=> UDP-glucose. Reaction R00289 (LMH87_005113), as in step 3 of reaction sequence 51.
2) UDP-glucose <=> UDP-glucuronate. UDP-glucose + H2O + 2 NAD+ <=> UDP-glucuronate + 2 NADH + 2 H+ (R00286, EC 1.1.1.22). Catalysed by UDPglucose 6-dehydrogenase: LMH87_003401.
3) UDP-glucuronate <=> beta-D-Glucuronoside. Reaction R01383. No gene is listed for this step.
4) beta-D-Glucuronoside <=> D-Glucuronate. Reaction R01478. No gene is listed for this step.
5) D-Glucuronate <=> L-Gulonate. L-Gulonate + NADP+ <=> D-Glucuronate + NADPH + H+ (R01481, EC 1.1.1.2). Catalysed by alcohol dehydrogenase (NADP+): LMH87_002839, LMH87_008360, LMH87_008953, LMH87_012009.
6) L-Gulonate <=> L-Gulono-1,4-lactone. L-Gulono-1,4-lactone + H2O <=> L-Gulonate (R02933, EC 3.1.1.17). Catalysed by gluconolactonase: LMH87_002843, LMH87_010490.
7) L-Gulono-1,4-lactone => Ascorbate. Reaction R03184 then R00647 or R10053. No gene is listed for this step.

Reaction sequence 84 (genes listed for only part of it)
1) Pantothenate <=> D-4'-Phosphopantothenate. ATP + Pantothenate <=> ADP + D-4'-Phosphopantothenate (R03018, EC 2.7.1.33). Catalysed by type II pantothenate kinase: LMH87_002374.
2) D-4'-Phosphopantothenate <=> (R)-4'-Phosphopantothenoyl-L-cysteine. ATP + D-4'-Phosphopantothenate + L-Cysteine <=> AMP + Diphosphate + (R)-4'-Phosphopantothenoyl-L-cysteine (R04230, EC 6.3.2.51). Catalysed by phosphopantothenate---cysteine ligase (ATP): LMH87_002099.
3) (R)-4'-Phosphopantothenoyl-L-cysteine <=> Pantetheine 4'-phosphate. (R)-4'-Phosphopantothenoyl-L-cysteine <=> Pantetheine 4'-phosphate + CO2 (R03269, EC 4.1.1.36). Catalysed by phosphopantothenoylcysteine decarboxylase: LMH87_003286.
4) Pantetheine 4'-phosphate <=> Dephospho-CoA. Reaction R03035. No gene is listed for this step.
5) Dephospho-CoA <=> CoA. ATP + Dephospho-CoA <=> ADP + CoA (R00130, EC 2.7.1.24). Catalysed by dephospho-CoA kinase: LMH87_009684.

Reaction sequence 85 (genes listed for only part of it)
1) (6Z,9Z,12Z,15Z,18Z,21Z)-Tetracosahexaenoyl-CoA => (2E,6Z,9Z,12Z,15Z,18Z,21Z)-Tetracosaheptaenoyl-CoA. (6Z,9Z,12Z,15Z,18Z,21Z)-Tetracosahexaenoyl-CoA + Oxygen <=> (2E,6Z,9Z,12Z,15Z,18Z,21Z)-Tetracosaheptaenoyl-CoA + Hydrogen peroxide (R07934, EC 1.3.3.6). Catalysed by acyl-CoA oxidase: LMH87_001135.
2) (2E,6Z,9Z,12Z,15Z,18Z,21Z)-Tetracosaheptaenoyl-CoA => (3R,6Z,9Z,12Z,15Z,18Z,21Z)-3-Hydroxytetracosahexaenoyl-CoA. Reaction R07935. No gene is listed for this step.
3) (3R,6Z,9Z,12Z,15Z,18Z,21Z)-3-Hydroxytetracosahexaenoyl-CoA => (6Z,9Z,12Z,15Z,18Z,21Z)-3-Oxotetracosahexaenoyl-CoA. Reaction R07936. No gene is listed for this step.
4) (6Z,9Z,12Z,15Z,18Z,21Z)-3-Oxotetracosahexaenoyl-CoA => (4Z,7Z,10Z,13Z,16Z,19Z)-Docosahexaenoyl-CoA. (4Z,7Z,10Z,13Z,16Z,19Z)-Docosahexaenoyl-CoA + Acetyl-CoA <=> CoA + (6Z,9Z,12Z,15Z,18Z,21Z)-3-Oxotetracosahexaenoyl-CoA (R07937, EC 2.3.1.16, 2.3.1.176). Catalysed by acetyl-CoA acyltransferase 1: LMH87_003465, LMH87_011300; sterol carrier protein 2: LMH87_008638, LMH87_009943.
5) New starting compound: (6Z,9Z,12Z,15Z,18Z)-Tetracosapentaenoyl-CoA => (2E,6Z,9Z,12Z,15Z,18Z)-Tetracosahexaenoyl-CoA. (6Z,9Z,12Z,15Z,18Z)-Tetracosapentaenoyl-CoA + Oxygen <=> (2E,6Z,9Z,12Z,15Z,18Z)-Tetracosahexaenoyl-CoA + Hydrogen peroxide (R07950, EC 1.3.3.6). Catalysed by acyl-CoA oxidase: LMH87_001135.
6) (2E,6Z,9Z,12Z,15Z,18Z)-Tetracosahexaenoyl-CoA => (3R,6Z,9Z,12Z,15Z,18Z)-3-Hydroxytetracosapentaenoyl-CoA. Reaction R07951. No gene is listed for this step.
7) (3R,6Z,9Z,12Z,15Z,18Z)-3-Hydroxytetracosapentaenoyl-CoA => (6Z,9Z,12Z,15Z,18Z)-3-Oxotetracosapentaenoyl-CoA. Reaction R07952. No gene is listed for this step.
8) (6Z,9Z,12Z,15Z,18Z)-3-Oxotetracosapentaenoyl-CoA => (4Z,7Z,10Z,13Z,16Z)-Docosapentaenoyl-CoA. (4Z,7Z,10Z,13Z,16Z)-Docosapentaenoyl-CoA + Acetyl-CoA <=> CoA + (6Z,9Z,12Z,15Z,18Z)-3-Oxotetracosapentaenoyl-CoA (R07953, EC 2.3.1.16, 2.3.1.176). Catalysed by acetyl-CoA acyltransferase 1: LMH87_003465, LMH87_011300; sterol carrier protein 2: LMH87_008638, LMH87_009943.

Reaction sequence 86 (genes listed for only part of it)
1) Betaine <=> N,N-Dimethylglycine. Reaction R13016. No gene is listed for this step.
2) N,N-Dimethylglycine <=> Sarcosine. N,N-Dimethylglycine + Tetrahydrofolate + Oxygen <=> Sarcosine + 5,10-Methylenetetrahydrofolate + Hydrogen peroxide (R01564, EC 1.5.3.10). Catalysed by dimethylglycine oxidase: LMH87_010702.
3) Sarcosine <=> Glycine. Sarcosine + H2O + Oxygen <=> Glycine + Formaldehyde + Hydrogen peroxide (R00610, EC 1.5.3.1). Catalysed by sarcosine oxidase / L-pipecolate oxidase: LMH87_005597, LMH87_009065, LMH87_011352.
4) Glycine <=> L-Serine. Reaction R00945 (LMH87_000978, LMH87_005622), as in step 1 of reaction sequence 29.
5) L-Serine <=> Pyruvate. L-Serine <=> Pyruvate + Ammonia (R00220, EC 4.3.1.17, 4.3.1.19). Catalysed by threonine dehydratase: LMH87_004879, LMH87_006752; L-serine/L-threonine ammonia-lyase: LMH87_002779, LMH87_004353, LMH87_011436.

Reaction sequence 87 (genes listed for only part of it)
1) GMP <=> Guanosine. GMP + H2O <=> Guanosine + Orthophosphate (R01227, EC 3.1.3.5). Catalysed by 5'/3'-nucleotidase: LMH87_008132.
2) Guanosine <=> Guanine. Reaction R02147. No gene is listed for this step.
3) Guanine <=> Xanthine. Guanine + H2O <=> Xanthine + Ammonia (R01676, EC 3.5.4.3). Catalysed by guanine deaminase: LMH87_004228, LMH87_006938.
4) Xanthine <=> Urate. Reaction R02103 (LMH87_009435), as in step 7 of reaction sequence 73. Alternatively: Reaction R02107 (LMH87_009435), as in step 7 of reaction sequence 73.

Reaction sequence 88 (genes listed for only part of it)
1) 1-Phosphatidyl-D-myo-inositol <=> 1-Phosphatidyl-1D-myo-inositol 4-phosphate. ATP + 1-Phosphatidyl-D-myo-inositol <=> ADP + 1-Phosphatidyl-1D-myo-inositol 4-phosphate (R03361, EC 2.7.1.67). Catalysed by phosphatidylinositol 4-kinase A: LMH87_007190; phosphatidylinositol 4-kinase type 2: LMH87_008574; phosphatidylinositol 4-kinase B: LMH87_009860.
2) 1-Phosphatidyl-1D-myo-inositol 4-phosphate <=> 1-Phosphatidyl-D-myo-inositol 4,5-bisphosphate. ATP + 1-Phosphatidyl-1D-myo-inositol 4-phosphate <=> ADP + 1-Phosphatidyl-D-myo-inositol 4,5-bisphosphate (R03469, EC 2.7.1.68). Catalysed by 1-phosphatidylinositol-4-phosphate 5-kinase: LMH87_003956.
3) 1-Phosphatidyl-D-myo-inositol 4,5-bisphosphate <=> D-myo-Inositol 1,4,5-trisphosphate. 1-Phosphatidyl-D-myo-inositol 4,5-bisphosphate + H2O <=> D-myo-Inositol 1,4,5-trisphosphate + 1,2-Diacyl-sn-glycerol (R03435, EC 3.1.4.11). Catalysed by phosphatidylinositol phospholipase C, delta: LMH87_003050, LMH87_010307.
4) D-myo-Inositol 1,4,5-trisphosphate <=> 1D-myo-Inositol 1,3,4,5-tetrakisphosphate. Reaction R03433. No gene is listed for this step.

Reaction sequence 89 (genes listed for only part of it)
1) L-Ornithine <=> L-Glutamate 5-semialdehyde. L-Ornithine + 2-Oxoglutarate <=> L-Glutamate 5-semialdehyde + L-Glutamate (R00667, EC 2.6.1.13). Catalysed by ornithine--oxo-acid transaminase: LMH87_012214.
2) L-Glutamate 5-semialdehyde <=> (S)-1-Pyrroline-5-carboxylate. L-Glutamate 5-semialdehyde <=> (S)-1-Pyrroline-5-carboxylate + H2O (R03314). Non-enzymatic.
3) (S)-1-Pyrroline-5-carboxylate <=> L-Proline. L-Proline + NAD+ <=> (S)-1-Pyrroline-5-carboxylate + NADH + H+ (R01248, EC 1.5.1.2). Catalysed by pyrroline-5-carboxylate reductase: LMH87_004199. Alternatively: Reaction R01251 (LMH87_004199), as in step 4 of reaction sequence 49.
4) L-Proline <=> (S)-1-Pyrroline-5-carboxylate. Reaction R01253. No gene is listed for this step.

Reaction sequence 90 (genes listed for only part of it)
1) (R)-Mevalonate <=> Mevalonyl-CoA (R13751). Catalysed by mevalonyl-CoA ligase: LMH87_012002.
2) Mevalonyl-CoA <=> Anhydromevalonyl-CoA. Mevalonyl-CoA <=> Anhydromevalonyl-CoA + H2O (R13752). Catalysed by mevalonyl-CoA hydratase: LMH87_002214.
3) New starting compound: L-Ornithine <=> N5-Hydroxy-L-ornithine. L-Ornithine + NADH + H+ + Oxygen <=> N5-Hydroxy-L-ornithine + NAD+ + H2O (R10790, EC 1.14.13.196). Catalysed by L-ornithine N5-monooxygenase: LMH87_003378. Alternatively: Reaction R10789 (LMH87_003378), as in step 1 of reaction sequence 65.
4) Anhydromevalonyl-CoA + N5-Hydroxy-L-ornithine <=> N5-Anhydromevalonyl-N5-hydroxy-L-ornithine. N5-Hydroxy-L-ornithine + Anhydromevalonyl-CoA <=> N5-Anhydromevalonyl-N5-hydroxy-L-ornithine + CoA (R13753, EC 2.3.1.-). Catalysed by N5-hydroxy-L-ornithine N5-transacylase: LMH87_002215, LMH87_012003.
5) N5-Anhydromevalonyl-N5-hydroxy-L-ornithine <=> Fusarinine C. Reaction R13754. No gene is listed for this step.

Reaction sequence 91 (genes listed for only part of it)
1) C22970 <=> C22971. C22970 + H2O <=> C22971 + Hexadecanoic acid (R13398, EC 3.-.-.-). Catalysed by GPI inositol-deacylase: LMH87_007010.
2) C22971 <=> C22963. C22971 + H2O <=> C22963 + Ethanolamine phosphate (R13399, EC 3.1.-.-). Catalysed by ethanolamine phosphate phosphodiesterase: LMH87_006767, LMH87_007116.
3) C22963 <=> C22964. C22963 + H2O <=> C22964 + Unsaturated fatty acid (R13394, EC 3.1.1.-). Catalysed by post-GPI attachment to proteins factor 3: LMH87_011463.
4) C22964 <=> C22965. Reaction R13396. No gene is listed for this step.

Reaction sequence 92 (genes listed for only part of it)
1) Putrescine <=> N-Acetylputrescine. Reaction R01156. No gene is listed for this step.
2) N-Acetylputrescine <=> N4-Acetylaminobutanal. N-Acetylputrescine + H2O + Oxygen <=> N4-Acetylaminobutanal + Ammonia + Hydrogen peroxide (R04025, EC 1.4.3.4). Catalysed by monoamine oxidase: LMH87_006457, LMH87_010726.
3) N4-Acetylaminobutanal <=> 4-Acetamidobutanoate. N4-Acetylaminobutanal + NAD+ + H2O <=> 4-Acetamidobutanoate + NADH + H+ (R05050, EC 1.2.1.3). Catalysed by aldehyde dehydrogenase (NAD+): LMH87_003076, LMH87_005898, LMH87_007207, LMH87_011087.
4) 4-Acetamidobutanoate <=> 4-Aminobutanoate. Reaction R01987. No gene is listed for this step.

Reaction sequence 93 (genes listed for only part of it)
1) L-Tyrosine <=> 3,4-Dihydroxy-L-phenylalanine. L-Tyrosine + Oxygen <=> 3,4-Dihydroxy-L-phenylalanine + H2O (R00731, EC 1.14.18.1). Catalysed by tyrosinase: LMH87_004738, LMH87_005347, LMH87_009957.
2) 3,4-Dihydroxy-L-phenylalanine <=> Dopamine. 3,4-Dihydroxy-L-phenylalanine <=> Dopamine + CO2 (R02080, EC 4.1.1.28). Catalysed by aromatic-L-amino-acid/L-tryptophan decarboxylase: LMH87_006574.
3) Dopamine <=> L-Noradrenaline. Reaction R02535. No gene is listed for this step.
4) L-Noradrenaline <=> L-Adrenaline. Reaction R02533. No gene is listed for this step.

Reaction sequence 94 (genes listed for only part of it)
1) Choline <=> Choline phosphate. ATP + Choline <=> ADP + Choline phosphate (R01021, EC 2.7.1.32). Catalysed by choline kinase: LMH87_008858, LMH87_009124, LMH87_009618, LMH87_010376.
2) Choline phosphate <=> CDP-choline. CTP + Choline phosphate <=> Diphosphate + CDP-choline (R01890, EC 2.7.7.15). Catalysed by choline-phosphate cytidylyltransferase: LMH87_000932.
3) CDP-choline <=> Phosphatidylcholine. Reaction R01321. No gene is listed for this step.

Reaction sequence 95 (genes listed for only part of it)
1) Lycopene <=> 3,4-Dehydrolycopene. Reaction R07518. No gene is listed for this step.
2) 3,4-Dehydrolycopene <=> Torulene. Reaction R10508. No gene is listed for this step.
3) Torulene <=> 4'-Apo-beta,psi-caroten-4'-al. Torulene + Oxygen <=> 4'-Apo-beta,psi-caroten-4'-al + 3-Methyl-2-butenal (R09782, EC 1.13.11.59). Catalysed by torulene dioxygenase: LMH87_004016, LMH87_010845, LMH87_011968.
4) 4'-Apo-beta,psi-caroten-4'-al <=> Neurosporaxanthin. 4'-Apo-beta,psi-caroten-4'-al + NAD+ + H2O <=> Neurosporaxanthin + NADH + H+ (R09783, EC 1.2.1.82). Catalysed by beta-apo-4'-carotenal oxygenase: LMH87_004714.

Further reactions
- (25R)-3alpha,7alpha,12alpha-Trihydroxy-5beta-cholestan-26-oyl-CoA <=> (25S)-3alpha,7alpha,12alpha-Trihydroxy-5beta-cholestan-26-oyl-CoA (R08734, EC 5.1.99.4). Catalysed by alpha-methylacyl-CoA racemase: LMH87_004342.
- 3alpha,7alpha,12alpha-Trihydroxy-5beta-24-oxocholestanoyl-CoA <=> Choloyl-CoA. Propanoyl-CoA + Choloyl-CoA <=> CoA + 3alpha,7alpha,12alpha-Trihydroxy-5beta-24-oxocholestanoyl-CoA (R03719, EC 2.3.1.176). Catalysed by sterol carrier protein 2: LMH87_008638, LMH87_009943.
- (25R)-3alpha,7alpha-Dihydroxy-5beta-cholestanoyl-CoA <=> (25S)-3alpha,7alpha-Dihydroxy-5beta-cholestanoyl-CoA (R08739, EC 5.1.99.4). Catalysed by alpha-methylacyl-CoA racemase: LMH87_004342.
- 3alpha,7alpha-Dihydroxy-5beta-24-oxocholestanoyl-CoA <=> Chenodeoxycholoyl-CoA. Propanoyl-CoA + Chenodeoxycholoyl-CoA <=> CoA + 3alpha,7alpha-Dihydroxy-5beta-24-oxocholestanoyl-CoA (R04811, EC 2.3.1.176). Catalysed by sterol carrier protein 2: LMH87_008638, LMH87_009943.
- Cycloartenol <=> 24-Methylidenecycloartanol. Cycloartenol + S-Adenosyl-L-methionine <=> 24-Methylidenecycloartanol + S-Adenosyl-L-homocysteine (R07481, EC 2.1.1.41). Catalysed by sterol 24-C-methyltransferase: LMH87_001661, LMH87_006959, LMH87_009165.
- Obtusifoliol <=> 4alpha-Methyl-5alpha-ergosta-8,14,24(28)-trien-3beta-ol. Obtusifoliol + 3 [Reduced NADPH---hemoprotein reductase] + 3 Oxygen <=> 4alpha-Methyl-5alpha-ergosta-8,14,24(28)-trien-3beta-ol + Formate + 3 [Oxidized NADPH---hemoprotein reductase] + 4 H2O (R05731, EC 1.14.14.154). Catalysed by sterol 14alpha-demethylase: LMH87_001019, LMH87_005964.
- 4alpha-Methyl-5alpha-ergosta-8,14,24(28)-trien-3beta-ol <=> 4alpha-Methylfecosterol. 4alpha-Methyl-5alpha-ergosta-8,14,24(28)-trien-3beta-ol + NADPH + H+ <=> 4alpha-Methylfecosterol + NADP+ (R07483, EC 1.3.1.70). Catalysed by Delta14-sterol reductase: LMH87_002210, LMH87_008941.
- 4alpha-Methylfecosterol <=> 24-Methylenelophenol (R07484, EC 5.3.3.5). Catalysed by cholestenol Delta-isomerase: LMH87_006746, LMH87_008498, LMH87_009849.
- Delta7-Avenasterol <=> 5-Dehydroavenasterol. Delta7-Avenasterol + 2 Ferrocytochrome b5 + Oxygen + 2 H+ <=> 5-Dehydroavenasterol + 2 Ferricytochrome b5 + 2 H2O (R07486, EC 1.14.19.20). Catalysed by Delta7-sterol 5-desaturase: LMH87_003602.
- Isofucosterol <=> beta-Sitosterol. Isofucosterol + NADPH + H+ <=> beta-Sitosterol + NADP+ (R07488, EC 1.3.1.-). Catalysed by Delta24-sterol reductase: LMH87_001301.
- 24-Methylenecholesterol <=> Campesterol. 24-Methylenecholesterol + NADPH + H+ <=> Campesterol + NADP+ (R07493, EC 1.3.1.-). Catalysed by Delta24-sterol reductase: LMH87_001301.
- 3-Oxopropanoate <=> 3-Hydroxypropanoate. 3-Hydroxypropanoate + NADP+ <=> 3-Oxopropanoate + NADPH + H+ (R09289, EC 1.1.1.-). Catalysed by 3-hydroxy acid dehydrogenase / malonic semialdehyde reductase: LMH87_000665.
- (3S)-Citramalyl-CoA <=> Acetyl-CoA + Pyruvate (R00237, EC 4.1.3.25). Catalysed by (S)-citramalyl-CoA lyase: LMH87_004998.
- OPC8-CoA <=> trans-2-Enoyl-OPC8-CoA. OPC8-CoA + FAD <=> trans-2-Enoyl-OPC8-CoA + FADH2 (R07888, EC 1.3.3.6). Catalysed by acyl-CoA oxidase: LMH87_001135.
- 3-Oxo-OPC8-CoA <=> OPC6-CoA. OPC6-CoA + Acetyl-CoA <=> CoA + 3-Oxo-OPC8-CoA (R07891, EC 2.3.1.16). Catalysed by acetyl-CoA acyltransferase 1: LMH87_003465, LMH87_011300.
- OPC6-CoA <=> trans-2-Enoyl-OPC6-CoA. OPC6-CoA + FAD <=> trans-2-Enoyl-OPC6-CoA + FADH2 (R07892, EC 1.3.3.6). Catalysed by acyl-CoA oxidase: LMH87_001135.
- 3-Oxo-OPC6-CoA <=> OPC4-CoA. OPC4-CoA + Acetyl-CoA <=> CoA + 3-Oxo-OPC6-CoA (R07895, EC 2.3.1.16). Catalysed by acetyl-CoA acyltransferase 1: LMH87_003465, LMH87_011300.
- OPC4-CoA <=> trans-2-Enoyl-OPC4-CoA. OPC4-CoA + FAD <=> trans-2-Enoyl-OPC4-CoA + FADH2 (R07896, EC 1.3.3.6). Catalysed by acyl-CoA oxidase: LMH87_001135.
- 3-Oxo-OPC4-CoA <=> (+)-7-Isojasmonic acid CoA. (+)-7-Isojasmonic acid CoA + Acetyl-CoA <=> CoA + 3-Oxo-OPC4-CoA (R07899, EC 2.3.1.16). Catalysed by acetyl-CoA acyltransferase 1: LMH87_003465, LMH87_011300.
- L-Phenylalanine <=> trans-Cinnamate. L-Phenylalanine <=> trans-Cinnamate + Ammonia (R00697, EC 4.3.1.24). Catalysed by phenylalanine ammonia-lyase: LMH87_012248.
- 4-Coumarate <=> p-Coumaroyl-CoA. ATP + 4-Coumarate + CoA <=> AMP + Diphosphate + p-Coumaroyl-CoA (R01616, EC 6.2.1.12). Catalysed by 4-coumarate--CoA ligase: LMH87_005357.
- Pyruvate <=> Oxaloacetate. ATP + Pyruvate + HCO3- <=> ADP + Orthophosphate + Oxaloacetate (R00344, EC 6.4.1.1). Catalysed by pyruvate carboxylase: LMH87_002403, LMH87_003693.
- Citrate <=> Acetyl-CoA. ATP + Citrate + CoA <=> ADP + Orthophosphate + Acetyl-CoA + Oxaloacetate (R00352, EC 2.3.3.8). Catalysed by ATP citrate (pro-S)-lyase: LMH87_000440, LMH87_000442.
- 2-Oxoglutarate <=> L-Glutamate. L-Glutamate + NADP+ + H2O <=> 2-Oxoglutarate + Ammonia + NADPH + H+ (R00248, EC 1.4.1.4). Catalysed by glutamate dehydrogenase (NADP+): LMH87_004340.
- ent-Kaurene <=> Kaur-16-en-18-ol. ent-Kaurene + [Reduced NADPH---hemoprotein reductase] + Oxygen <=> Kaur-16-en-18-ol + [Oxidized NADPH---hemoprotein reductase] + H2O (R06291, EC 1.14.14.86). Catalysed by ent-kaurene oxidase: LMH87_000588, LMH87_011180.
- Kaur-16-en-18-ol <=> Kaur-16-en-18-al. Kaur-16-en-18-ol + [Reduced NADPH---hemoprotein reductase] + Oxygen <=> Kaur-16-en-18-al + [Oxidized NADPH---hemoprotein reductase] + 2 H2O (R06292, EC 1.14.14.86). Catalysed by ent-kaurene oxidase: LMH87_000588, LMH87_011180.
- Kaur-16-en-18-al <=> Kaur-16-en-18-oic acid. Kaur-16-en-18-al + [Reduced NADPH---hemoprotein reductase] + Oxygen <=> Kaur-16-en-18-oic acid + [Oxidized NADPH---hemoprotein reductase] + H2O (R06293, EC 1.14.14.86). Catalysed by ent-kaurene oxidase: LMH87_000588, LMH87_011180.
- Isopentenyl phosphate <=> Isopentenyl diphosphate. ATP + Isopentenyl phosphate <=> ADP + Isopentenyl diphosphate (R10093, EC 2.7.4.26). Catalysed by isopentenyl phosphate kinase: LMH87_005315.
- Dolichyl phosphate D-mannose + [Protein]-L-serine <=> (Man)1 (Ser/Thr)1. Dolichyl phosphate D-mannose + [Protein]-L-serine <=> Dolichyl phosphate + G13027 (R07620, EC 2.4.1.109). Catalysed by dolichyl-phosphate-mannose-protein mannosyltransferase: LMH87_001800, LMH87_005260, LMH87_009572.
- 5-Oxopentanoate <=> Glutarate. 5-Oxopentanoate + NAD+ + H2O <=> Glutarate + NADH + H+ (R02401, EC 1.2.1.20). Catalysed by succinate-semialdehyde dehydrogenase / glutarate-semialdehyde dehydrogenase: LMH87_002137, LMH87_006131, LMH87_010725.
- Glutaryl-CoA <=> Crotonoyl-CoA. Glutaryl-CoA + Electron-transferring flavoprotein <=> Crotonoyl-CoA + Reduced electron-transferring flavoprotein + CO2 (R02488, EC 1.3.8.6). Catalysed by glutaryl-CoA dehydrogenase: LMH87_003958.
- Malonyl-[acp] methyl ester <=> 3-Ketoglutaryl-[acp] methyl ester. Malonyl-[acp] methyl ester + Malonyl-[acyl-carrier protein] <=> 3-Ketoglutaryl-[acp] methyl ester + CO2 + Acyl-carrier protein (R10115, EC 2.3.1.179). Catalysed by 3-oxoacyl-[acyl-carrier-protein] synthase II: LMH87_003567.
- 3-Ketoglutaryl-[acp] methyl ester <=> 3-Hydroxyglutaryl-[acp] methyl ester. 3-Ketoglutaryl-[acp] methyl ester + NADPH + H+ <=> 3-Hydroxyglutaryl-[acp] methyl ester + NADP+ (R10116, EC 1.1.1.100). Catalysed by 3-oxoacyl-[acyl-carrier protein] reductase: LMH87_001153, LMH87_003394, LMH87_004478.
- Glutaryl-[acp] methyl ester <=> 3-Ketopimeloyl-[acp] methyl ester. Glutaryl-[acp] methyl ester + Malonyl-[acyl-carrier protein] <=> 3-Ketopimeloyl-[acp] methyl ester + CO2 + Acyl-carrier protein (R10119, EC 2.3.1.179). Catalysed by 3-oxoacyl-[acyl-carrier-protein] synthase II: LMH87_003567.
- 3-Ketopimeloyl-[acp] methyl ester <=> 3-Hydroxypimeloyl-[acp] methyl ester. 3-Ketopimeloyl-[acp] methyl ester + NADPH + H+ <=> 3-Hydroxypimeloyl-[acp] methyl ester + NADP+ (R10120, EC 1.1.1.100). Catalysed by 3-oxoacyl-[acyl-carrier protein] reductase: LMH87_001153, LMH87_003394, LMH87_004478.
- L-Xylulose <=> Xylitol. Xylitol + NADP+ <=> L-Xylulose + NADPH + H+ (R01904, EC 1.1.1.10). Catalysed by L-xylulose reductase: LMH87_005672.
- Xylitol <=> D-Xylulose. Xylitol + NAD+ <=> D-Xylulose + NADH + H+ (R01896, EC 1.1.1.14, 1.1.1.9). Catalysed by L-iditol 2-dehydrogenase: LMH87_001789; D-xylulose reductase: LMH87_011856.
- D-Xylulose <=> D-Xylulose 5-phosphate. ATP + D-Xylulose <=> ADP + D-Xylulose 5-phosphate (R01639, EC 2.7.1.17). Catalysed by xylulokinase: LMH87_009871.
- (GlcNAc)4 (Man)3 (Asn)1 <=> (GlcNAc)5 (Man)3 (Asn)1. UDP-N-acetyl-D-glucosamine + G00015 <=> UDP + G00019 (R05986, EC 2.4.1.144). Catalysed by beta-1,4-mannosyl-glycoprotein beta-1,4-N-acetylglucosaminyltransferase: LMH87_006900, LMH87_007920.
- (GlcA)2 (GlcNAc)2 (S)2 <=> (GlcA)2 (GlcNAc)1 (S)2. G13038 + H2O <=> G13039 + N-Acetyl-D-glucosamine (R07816, EC 3.2.1.50). Catalysed by alpha-N-acetylglucosaminidase: LMH87_000963, LMH87_003685, LMH87_006656.
- 5-Carboxy-2-pentenoyl-CoA <=> (3S)-3-Hydroxyadipyl-CoA. 5-Carboxy-2-pentenoyl-CoA + H2O <=> (3S)-3-Hydroxyadipyl-CoA (R06942, EC 4.2.1.17). Catalysed by enoyl-CoA hydratase: LMH87_003437, LMH87_004149.
- (3S)-3-Hydroxyadipyl-CoA <=> 3-Oxoadipyl-CoA. (3S)-3-Hydroxyadipyl-CoA + NAD+ <=> 3-Oxoadipyl-CoA + NADH + H+ (R06941, EC 1.1.1.157, 1.1.1.35). Catalysed by 3-hydroxyacyl-CoA dehydrogenase: LMH87_001851; 3-hydroxybutyryl-CoA dehydrogenase: LMH87_002533.
- Oxaloacetate + Propanoyl-CoA <=> 2-Methylcitrate. 2-Methylcitrate + CoA <=> Propanoyl-CoA + Oxaloacetate + H2O (R00931, EC 2.3.3.5). Catalysed by 2-methylcitrate synthase: LMH87_008060.
- 2-Methylcitrate <=> (Z)-But-2-ene-1,2,3-tricarboxylate. 2-Methylcitrate <=> (Z)-But-2-ene-1,2,3-tricarboxylate + H2O (R04424, EC 4.2.1.79). Catalysed by 2-methylcitrate dehydratase: LMH87_002090.
- (2S,3R)-3-Hydroxybutane-1,2,3-tricarboxylate <=> Succinate. (2S,3R)-3-Hydroxybutane-1,2,3-tricarboxylate <=> Pyruvate + Succinate (R00409, EC 4.1.3.30). Catalysed by isocitrate/methylisocitrate lyase: LMH87_004063, LMH87_008026.
- D-Fructose 6-phosphate <=> D-Mannose 6-phosphate. D-Mannose 6-phosphate <=> D-Fructose 6-phosphate (R00772, EC 5.3.1.8). Catalysed by mannose-6-phosphate isomerase: LMH87_000100.
- Oxaloacetate <=> L-Aspartate. L-Aspartate + 2-Oxoglutarate <=> Oxaloacetate + L-Glutamate (R00355, EC 2.6.1.1). Catalysed by aspartate aminotransferase, cytoplasmic: LMH87_006156; aspartate aminotransferase, mitochondrial: LMH87_009827.
- Pyruvate <=> L-Alanine. L-Alanine + 2-Oxoglutarate <=> Pyruvate + L-Glutamate (R00258, EC 2.6.1.2). Catalysed by alanine transaminase: LMH87_011339.
- N-Acetyl-L-citrulline <=> L-Citrulline. N-Acetyl-L-citrulline + H2O <=> Acetate + L-Citrulline (R09107, EC 3.5.1.16). Catalysed by acetylornithine deacetylase: LMH87_010317.
- (+)-exo-beta-Bergamotene <=> 5-Dehydro-6-demethoxyfumagillol. (+)-exo-beta-Bergamotene + 2 [Reduced NADPH---hemoprotein reductase] + 3 Oxygen <=> 5-Dehydro-6-demethoxyfumagillol + 2 [Oxidized NADPH---hemoprotein reductase] + 3 H2O (R13117, EC 1.14.14.184). Catalysed by 5-dehydro-6-demethoxyfumagillol synthase: LMH87_004137.
- Acetate <=> Acetyl phosphate. ATP + Acetate <=> ADP + Acetyl phosphate (R00315, EC 2.7.2.1). Catalysed by acetate kinase: LMH87_002887, LMH87_007790.
- Acetate <=> Acetyl-CoA. ATP + Acetate + CoA <=> AMP + Diphosphate + Acetyl-CoA (R00235, EC 6.2.1.1). Catalysed by acetyl-CoA synthetase: LMH87_009617.
- 2-Oxo-3-hydroxy-4-phosphobutanoate <=> O-Phospho-4-hydroxy-L-threonine. O-Phospho-4-hydroxy-L-threonine + 2-Oxoglutarate <=> 2-Oxo-3-hydroxy-4-phosphobutanoate + L-Glutamate (R05085, EC 2.6.1.52). Catalysed by phosphoserine aminotransferase: LMH87_002799.
- Pyridoxine phosphate <=> Pyridoxal phosphate. Pyridoxine phosphate + Oxygen <=> Hydrogen peroxide + Pyridoxal phosphate (R00278, EC 1.4.3.5). Catalysed by pyridoxamine 5'-phosphate oxidase: LMH87_006358.
- L-Tryptophan <=> Tryptamine. L-Tryptophan <=> Tryptamine + CO2 (R00685, EC 4.1.1.105, 4.1.1.28). Catalysed by aromatic-L-amino-acid/L-tryptophan decarboxylase: LMH87_006574.
- 2-trans,6-trans-Farnesal <=> Farnesoic acid. 2-trans,6-trans-Farnesal + NAD+ + H2O <=> Farnesoic acid + NADH + H+ (R08146, EC 1.2.1.3). Catalysed by aldehyde dehydrogenase (NAD+): LMH87_003076, LMH87_005898, LMH87_007207, LMH87_011087.
- L-Threonine <=> 2-Oxobutanoate. L-Threonine <=> 2-Oxobutanoate + Ammonia (R00996, EC 4.3.1.19). Catalysed by threonine dehydratase: LMH87_004879, LMH87_006752; L-serine/L-threonine ammonia-lyase: LMH87_002779, LMH87_004353, LMH87_011436.
- (Gal)1 (GlcNAc)2 (S)1 <=> (Gal)1 (GlcNAc)1 (S)1. G13074 + H2O <=> G01391 + N-Acetyl-D-glucosamine (R07809, EC 3.2.1.52). Catalysed by hexosaminidase: LMH87_001338, LMH87_007836, LMH87_007915, LMH87_007924, LMH87_009265, LMH87_010631, LMH87_011369.
- (Gal)1 (GlcNAc)2 (S)2 <=> (Gal)1 (GlcNAc)1 (S)1. G13073 + H2O <=> G01391 + N-Acetyl-D-glucosamine 6-sulfate (R07810, EC 3.2.1.52). Catalysed by hexosaminidase: LMH87_001338, LMH87_007836, LMH87_007915, LMH87_007924, LMH87_009265, LMH87_010631, LMH87_011369.
- L-Tyrosine <=> Tyramine. L-Tyrosine <=> Tyramine + CO2 (R00736, EC 4.1.1.28). Catalysed by aromatic-L-amino-acid/L-tryptophan decarboxylase: LMH87_006574.
- Ammonia <=> L-Glutamine. ATP + L-Glutamate + Ammonia <=> ADP + Orthophosphate + L-Glutamine (R00253, EC 6.3.1.2). Catalysed by glutamine synthetase: LMH87_004013, LMH87_008061.
- (2R)-3-Sulfolactate <=> 3-Sulfopyruvate. (2R)-3-Sulfolactate + NAD+ <=> 3-Sulfopyruvate + NADH + H+ (R07136, EC 1.1.1.37). Catalysed by malate dehydrogenase: LMH87_008220, LMH87_011191.
- O-Phospho-L-homoserine <=> L-Threonine. O-Phospho-L-homoserine + H2O <=> L-Threonine + Orthophosphate (R01466, EC 4.2.3.1). Catalysed by threonine synthase: LMH87_000274.
- (GlcNAc)2 (Man)5 (Asn)1 => (GlcNAc)2 (Man)9 (Asn)1. GDP-D-mannose + G10694 <=> GDP + G01813 (R08599, EC 2.4.1.232). Catalysed by alpha 1,6-mannosyltransferase: LMH87_011232.
- 8-Amino-7-(carboxyamino)nonanoate <=> Dethiobiotin. 8-Amino-7-(carboxyamino)nonanoate + ATP <=> Dethiobiotin + ADP + Orthophosphate (R12934, EC 6.3.3.3). Catalysed by bifunctional dethiobiotin synthetase / spermidine---8-amino-7-oxononanoate transaminase: LMH87_000367.
- N-Acetyl-alpha-D-galactosamine 1-phosphate <=> UDP-N-acetyl-D-galactosamine. UTP + N-Acetyl-alpha-D-galactosamine 1-phosphate <=> Diphosphate + UDP-N-acetyl-D-galactosamine (R10183, EC 2.7.7.83). Catalysed by UDP-N-acetylglucosamine/UDP-N-acetylgalactosamine diphosphorylase: LMH87_006104.
- Testosterone <=> Dihydrotestosterone. Dihydrotestosterone + NADP+ <=> Testosterone + NADPH + H+ (R02497, EC 1.3.1.22). Catalysed by 3-oxo-5-alpha-steroid 4-dehydrogenase 3 / polyprenol reductase: LMH87_003550.
- S-Adenosyl-L-homocysteine <=> L-Homocysteine. S-Adenosyl-L-homocysteine + H2O <=> Adenosine + L-Homocysteine (R00192, EC 3.13.2.1). Catalysed by adenosylhomocysteinase: LMH87_011673.
- 1D-myo-Inositol 3-phosphate <=> myo-Inositol. 1D-myo-Inositol 3-phosphate + H2O <=> myo-Inositol + Orthophosphate (R01187, EC 3.1.3.25). Catalysed by myo-inositol-1(or 4)-monophosphatase: LMH87_006963.
- 5-Hydroxy-L-tryptophan <=> Serotonin. 5-Hydroxy-L-tryptophan <=> Serotonin + CO2 (R02701, EC 4.1.1.28). Catalysed by aromatic-L-amino-acid/L-tryptophan decarboxylase: LMH87_006574.
- L-Arginine <=> Guanidinoacetate. L-Arginine + Glycine <=> L-Ornithine + Guanidinoacetate (R00565, EC 2.1.4.1). Catalysed by glycine amidinotransferase: LMH87_001736, LMH87_005212, LMH87_007426, LMH87_009183.
- (S)-Malate <=> Pyruvate + CO2. (S)-Malate + NADP+ <=> Pyruvate + CO2 + NADPH + H+ (R00216, EC 1.1.1.40). Catalysed by malate dehydrogenase (oxaloacetate-decarboxylating)(NADP+): LMH87_002741.
- D-erythro-3-Methylmalate <=> 2-Oxobutanoate. 2-Oxobutanoate + CO2 + NADH + H+ <=> D-erythro-3-Methylmalate + NAD+ (R00994, EC 1.1.1.85). Catalysed by 3-isopropylmalate dehydrogenase: LMH87_001340, LMH87_002445.
- [Lipoyl-carrier protein E2]-N6-octanoyl-L-lysine <=> Enzyme N6-(dihydrolipoyl)lysine. [Lipoyl-carrier protein E2]-N6-octanoyl-L-lysine + [Fe-S] cluster scaffold protein carrying a [4Fe-4S]2+ cluster + 2 S-Adenosyl-L-methionine + 2 Reduced [2Fe-2S] ferredoxin + 8 H+ <=> Enzyme N6-(dihydrolipoyl)lysine + [Fe-S] cluster scaffold protein + 2 Hydrogen sulfide + 4 Fe2+ + 2 L-Methionine + 2 5'-Deoxyadenosine + 2 Oxidized [2Fe-2S] ferredoxin (R12423, EC 2.8.1.8). Catalysed by lipoyl synthase: LMH87_010411.
- 2,5-Dioxopentanoate <=> 2-Oxoglutarate. 2,5-Dioxopentanoate + NADP+ + H2O <=> 2-Oxoglutarate + NADPH + H+ (R00264, EC 1.2.1.3). Catalysed by aldehyde dehydrogenase (NAD+): LMH87_003076, LMH87_005898, LMH87_007207, LMH87_011087.
- 4-(3-Methylbut-2-enyl)-L-tryptophan <=> 4-Dimethylallyl-L-abrine. 4-(3-Methylbut-2-enyl)-L-tryptophan + S-Adenosyl-L-methionine <=> 4-Dimethylallyl-L-abrine + S-Adenosyl-L-homocysteine (R10166, EC 2.1.1.261). Catalysed by 4-dimethylallyltryptophan N-methyltransferase: LMH87_011355.
- 5-(2-Hydroxyethyl)-4-methylthiazole <=> 4-Methyl-5-(2-phosphooxyethyl)thiazole. ATP + 5-(2-Hydroxyethyl)-4-methylthiazole <=> ADP + 4-Methyl-5-(2-phosphooxyethyl)thiazole (R04448, EC 2.7.1.50). Catalysed by thiamine-phosphate diphosphorylase / hydroxyethylthiazole kinase: LMH87_004190.

The pathway described above: Metabolic pathways - Akanthomyces muscarius
KEGG pathway amus01100
